Pyrimidine metabolism in Eubacterium sp. CAG:38
Subsystem of 1262889.0 (lanl/friendlyNets), a genome-scale metabolic model of Eubacterium sp. CAG:38. It holds 40 reactions and 26 genes.
The model file names no subsystems; reactions are grouped by the subsystem or pathway that their identifiers have in BiGG, VMH, KEGG or MetaCyc, so a group may be only a fragment of its pathway.

1. ATP:CMP phosphotransferase, EC 2.7.4.14, 2.7.4.25
   ATP + CMP + H+ <=> ADP + CDP  (cytosol)
   Genes: CDE36746.1 or CDE37420.1 or CDE36418.1

2. 2'-Deoxycytidine diphosphate:oxidized-thioredoxin 2'-oxidoreductase, EC 1.17.4.1
   CDP + trdrd => H2O + dCDP + trdox  (cytosol)

3. ATP:dCMP phosphotransferase, EC 2.7.4.14, 2.7.4.25
   dCMP + ATP + H+ <=> dCDP + ADP  (cytosol)
   Genes: CDE36746.1 or CDE37420.1 or CDE36418.1

4. dCTP:cytidine 5'-phosphotransferase, EC 2.7.1.48
   dCTP + Cytidine <=> CMP + H+ + dCDP  (cytosol)
   Genes: CDE35595.1

5. dCTP:uridine 5'-phosphotransferase, EC 2.7.1.48
   Uridine + dCTP <=> H+ + UMP + dCDP  (cytosol)
   Genes: CDE35595.1

6. dATP:uridine 5'-phosphotransferase, EC 2.7.1.48
   dATP + Uridine <=> dADP + H+ + UMP  (cytosol)
   Genes: CDE35595.1

7. dGTP:uridine 5'-phosphotransferase, EC 2.7.1.48
   dGTP + Uridine <=> H+ + UMP + dGDP  (cytosol)
   Genes: CDE35595.1

8. ATP:UMP phosphotransferase, EC 2.7.4.14, 2.7.4.22, 2.7.4.4
   ATP + H+ + UMP <=> ADP + UDP  (cytosol)
   Genes: CDE35426.1

9. dUTP:uridine 5'-phosphotransferase, EC 2.7.1.48
   Uridine + dUTP <=> H+ + UMP + dUDP  (cytosol)
   Genes: CDE35595.1

10. dUTP:cytidine 5'-phosphotransferase, EC 2.7.1.48
   dUTP + Cytidine <=> dUDP + CMP + H+  (cytosol)
   Genes: CDE35595.1

11. dGTP:cytidine 5'-phosphotransferase, EC 2.7.1.48
   dGTP + Cytidine <=> CMP + H+ + dGDP  (cytosol)
   Genes: CDE35595.1

12. dATP:cytidine 5'-phosphotransferase, EC 2.7.1.48
   dATP + Cytidine <=> CMP + H+ + dADP  (cytosol)
   Genes: CDE35595.1

13. NADPH:oxidized-thioredoxin oxidoreductase, EC 1.6.4.5, 1.8.1.9
   NADPH + H+ + trdox <=> NADP + trdrd  (cytosol)
   Genes: CDE37361.1 or CDE36333.1

14. 2'-Deoxyuridine 5'-triphosphate:oxydized-thioredoxin 2'-oxidoreductase, EC 1.17.4.2
   trdrd + CTP => trdox + H2O + dCTP  (cytosol)
   Genes: CDE35080.1

15. 2'-Deoxyuridine 5'-triphosphate:oxydized-thioredoxin 2'-oxidoreductase, EC 1.17.4.2
   UTP + trdrd => H2O + dUTP + trdox  (cytosol)
   Genes: CDE35080.1

16. dUTP nucleotidohydrolase, EC 3.6.1.19, 3.6.1.23
   H2O + dUTP => PPi + 2 H+ + dUMP  (cytosol)
   Genes: CDE35134.1

17. ATP:CDP phosphotransferase, EC 2.7.4.6
   ATP + CDP => ADP + CTP  (cytosol)

18. CTP diphosphohydrolase (diphosphate-forming), EC 3.6.1.-, 3.6.1.65, 3.6.1.8
   H2O + CTP => PPi + CMP + 2 H+  (cytosol)
   Genes: CDE36251.1

19. dCMP aminohydrolase, EC 3.5.4.12
   H2O + H+ + dCMP => dUMP + NH3  (cytosol)
   Genes: CDE35993.1

20. (S)-Dihydroorotate amidohydrolase, EC 3.5.2.3
   S-Dihydroorotate + H2O <=> N-Carbamoyl-L-aspartate + H+  (cytosol)
   Genes: CDE36064.1

21. thymidine:phosphate deoxy-alpha-D-ribosyltransferase, EC 2.4.2.2, 2.4.2.4
   Thymidine + Phosphate <=> Thymine + deoxyribose-1-phosphate  (cytosol)
   Genes: CDE36660.1

22. deoxyuridine:orthophosphate 2-deoxy-D-ribosyltransferase, EC 2.4.2.1, 2.4.2.23, 2.4.2.3
   Phosphate + Deoxyuridine <=> Uracil + deoxyribose-1-phosphate  (cytosol)
   Genes: CDE36660.1 or CDE36690.1

23. UMP:diphosphate phospho-alpha-D-ribosyltransferase, EC 2.4.2.9
   Uracil + PRPP => PPi + H+ + UMP  (cytosol)
   Genes: CDE37383.1

24. Uridine:phosphate alpha-D-ribosyltransferase, EC 2.4.2.2, 2.4.2.3
   Phosphate + Uridine <=> Uracil + Ribose 1-phosphate  (cytosol)
   Genes: CDE36660.1

25. Cytidine:orthophosphate alpha-D-ribosyltransferase, EC 2.4.2.2
   Phosphate + Cytidine <=> Cytosine + Ribose 1-phosphate  (cytosol)
   Genes: CDE36660.1

26. dTTP:cytidine 5'-phosphotransferase, EC 2.7.1.48
   TTP + Cytidine => CMP + H+ + dTDP  (cytosol)
   Genes: CDE35595.1

27. P1,P4-bis(5'-uridyl)-tetraphosphate uridylohydrolase, EC 3.6.1.17
   UppppU + H2O => UTP + H+ + UMP  (cytosol)
   Genes: CDE36796.1

28. Uridine triphosphate pyrophosphohydrolase, EC 3.6.1.19, 3.6.1.8
   H2O + UTP => PPi + 2 H+ + UMP  (cytosol)
   Genes: CDE36251.1

29. UTP:uridine 5'-phosphotransferase, EC 2.7.1.48
   UTP + Uridine => UDP + H+ + UMP  (cytosol)
   Genes: CDE35595.1

30. UTP:L-glutamine amido-ligase (ADP-forming), EC 6.3.4.2
   H2O + ATP + L-Glutamine + UTP => ADP + Phosphate + L-Glutamate + CTP + 2 H+  (cytosol)
   Genes: CDE36407.1

31. UTP:ammonia ligase(ADP-forming), EC 6.3.4.2
   ATP + NH3 + UTP => ADP + Phosphate + CTP + 2 H+  (cytosol)
   Genes: CDE36407.1

32. hydrogen-carbonate:L-glutamine amido-ligase (ADP-forming, carbamate-phosphorylating), EC 6.3.5.5
   H2O + 2 ATP + L-Glutamine + H2CO3 => 2 ADP + Phosphate + L-Glutamate + 2 H+ + Carbamoylphosphate  (cytosol)
   Genes: CDE35072.1 and CDE35073.1

33. Carbamoyl-phosphate:L-aspartate carbamoyltransferase, EC 2.1.3.2
   L-Aspartate + Carbamoylphosphate => Phosphate + H+ + N-Carbamoyl-L-aspartate  (cytosol)
   Genes: CDE35293.1 or CDE35292.1

34. (S)-dihydroorotate:NAD+ oxidoreductase, EC 1.3.1.14, 1.3.3.2
   NAD + S-Dihydroorotate <=> NADH + H+ + Orotate  (cytosol)
   Genes: CDE36067.1 or CDE36066.1

35. Orotidine-5'-phosphate:diphosphate phospho-alpha-D-ribosyl-transferase, EC 2.4.2.10
   Orotate + PRPP => PPi + H+ + Orotidylic acid  (cytosol)
   Genes: CDE36079.1

36. orotidine-5'-phosphate carboxy-lyase (UMP-forming), EC 4.1.1.23
   Orotidylic acid + H+ => UMP + CO2  (cytosol)
   Genes: CDE36065.1

37. Deoxycytidine aminohydrolase, EC 3.5.4.14, 3.5.4.5
   Deoxycytidine + H2O + H+ => Deoxyuridine + NH3  (cytosol)
   Genes: CDE36680.1

38. Cytidine aminohydrolase, EC 3.5.4.5
   H2O + H+ + Cytidine => NH3 + Uridine  (cytosol)
   Genes: CDE36680.1

39. dTTP:uridine 5'-phosphotransferase, EC 2.7.1.48
   Uridine + TTP => H+ + UMP + dTDP  (cytosol)
   Genes: CDE35595.1

40. ATP:UDP phosphotransferase, EC 2.7.4.6
   ATP + UDP => ADP + UTP  (cytosol)

Genes: CDE36746.1, CDE37420.1, CDE36418.1, CDE35595.1, CDE35080.1, CDE36065.1, CDE35993.1, CDE36079.1, CDE36064.1, CDE36251.1, CDE36660.1, CDE37383.1, CDE36407.1, CDE35293.1, CDE35292.1, CDE36796.1, CDE35072.1, CDE35073.1, CDE36067.1, CDE36066.1, CDE36680.1, CDE35426.1, CDE36690.1, CDE35134.1, CDE37361.1, CDE36333.1